Metabolic pathways - Citrobacter sp. CRE-46 (part 3 of 10)
KEGG pathway cie01100
Organism: Citrobacter sp. CRE-46 (Prokaryotes > Bacteria > Enterobacteria > Citrobacter)
Genes are placed on KEGG's reference pathway by orthology. The organism may not use every step.
Only part of this genome's gene assignments is listed here.

Riboflavin biosynthesis, plants and bacteria, GTP => riboflavin/FMN/FAD (module M00125, complete in this genome):
4) 5-Amino-6-(5'-phospho-D-ribitylamino)uracil <=> 5-Amino-6-(1-D-ribitylamino)uracil. 5-Amino-6-(5'-phospho-D-ribitylamino)uracil + H2O <=> 5-Amino-6-(1-D-ribitylamino)uracil + Orthophosphate (R07280, EC 3.1.3.104). Catalysed by FMN hydrolase / 5-amino-6-(5-phospho-D-ribitylamino)uracil phosphatase: AN232_22095; FMN hydrolase / 5-amino-6-(5-phospho-D-ribitylamino)uracil phosphatase: AN232_03955.
5) New starting compound: D-Ribulose 5-phosphate <=> L-3,4-Dihydroxybutan-2-one 4-phosphate. D-Ribulose 5-phosphate <=> L-3,4-Dihydroxybutan-2-one 4-phosphate + Formate (R07281, EC 4.1.99.12). Catalysed by 3,4-dihydroxy 2-butanone 4-phosphate synthase: ribB (AN232_08085).
6) 5-Amino-6-(1-D-ribitylamino)uracil + L-3,4-Dihydroxybutan-2-one 4-phosphate <=> 6,7-Dimethyl-8-(D-ribityl)lumazine. 5-Amino-6-(1-D-ribitylamino)uracil + L-3,4-Dihydroxybutan-2-one 4-phosphate <=> 6,7-Dimethyl-8-(D-ribityl)lumazine + 2 H2O + Orthophosphate (R04457, EC 2.5.1.78). Catalysed by 6,7-dimethyl-8-ribityllumazine synthase: AN232_24285.
7) 6,7-Dimethyl-8-(D-ribityl)lumazine <=> Riboflavin. 2 6,7-Dimethyl-8-(D-ribityl)lumazine <=> Riboflavin + 5-Amino-6-(1-D-ribitylamino)uracil (R00066, EC 2.5.1.9). Catalysed by riboflavin synthase: AN232_18720.
8) Riboflavin <=> FMN. ATP + Riboflavin <=> ADP + FMN (R00549, EC 2.7.1.26). Catalysed by riboflavin kinase / FMN adenylyltransferase: AN232_00075.
9) FMN <=> FAD. ATP + FMN <=> Diphosphate + FAD (R00161, EC 2.7.7.2). Catalysed by riboflavin kinase / FMN adenylyltransferase: AN232_00075.

Menaquinone biosynthesis, chorismate (+ polyprenyl-PP) => menaquinol (module M00116, complete in this genome):
1) Chorismate <=> Isochorismate (R01717, EC 5.4.4.2). Catalysed by isochorismate synthase: AN232_23360; menaquinone-specific isochorismate synthase: AN232_12465.
2) Isochorismate <=> 2-Succinyl-5-enolpyruvyl-6-hydroxy-3-cyclohexene-1-carboxylate. Isochorismate + 2-Oxoglutarate <=> 2-Succinyl-5-enolpyruvyl-6-hydroxy-3-cyclohexene-1-carboxylate + CO2 (R08165, EC 2.2.1.9). Catalysed by 2-succinyl-5-enolpyruvyl-6-hydroxy-3-cyclohexene-1-carboxylate synthase: AN232_12470.
3) 2-Succinyl-5-enolpyruvyl-6-hydroxy-3-cyclohexene-1-carboxylate <=> (1R,6R)-6-Hydroxy-2-succinylcyclohexa-2,4-diene-1-carboxylate. 2-Succinyl-5-enolpyruvyl-6-hydroxy-3-cyclohexene-1-carboxylate <=> (1R,6R)-6-Hydroxy-2-succinylcyclohexa-2,4-diene-1-carboxylate + Pyruvate (R08166, EC 4.2.99.20). Catalysed by 2-succinyl-6-hydroxy-2,4-cyclohexadiene-1-carboxylate synthase: AN232_12475.
4) (1R,6R)-6-Hydroxy-2-succinylcyclohexa-2,4-diene-1-carboxylate <=> 2-Succinylbenzoate. 2-Succinylbenzoate + H2O <=> (1R,6R)-6-Hydroxy-2-succinylcyclohexa-2,4-diene-1-carboxylate (R04031, EC 4.2.1.113). Catalysed by o-succinylbenzoate synthase: AN232_12485.
5) 2-Succinylbenzoate <=> 2-Succinylbenzoyl-CoA. ATP + 2-Succinylbenzoate + CoA <=> AMP + Diphosphate + 2-Succinylbenzoyl-CoA (R04030, EC 6.2.1.26). Catalysed by o-succinylbenzoate---CoA ligase: AN232_12490.
6) 2-Succinylbenzoyl-CoA <=> 1,4-Dihydroxy-2-naphthoyl-CoA. 2-Succinylbenzoyl-CoA <=> 1,4-Dihydroxy-2-naphthoyl-CoA + H2O (R07263, EC 4.1.3.36). Catalysed by naphthoate synthase: AN232_12480.
7) 1,4-Dihydroxy-2-naphthoyl-CoA <=> 1,4-Dihydroxy-2-naphthoate. 1,4-Dihydroxy-2-naphthoyl-CoA + H2O <=> 1,4-Dihydroxy-2-naphthoate + CoA (R07262, EC 3.1.2.28). Catalysed by 1,4-dihydroxy-2-naphthoyl-CoA hydrolase: AN232_19045.
8) 1,4-Dihydroxy-2-naphthoate + all-trans-Polyprenyl diphosphate <=> Demethylmenaquinol. all-trans-Polyprenyl diphosphate + 1,4-Dihydroxy-2-naphthoate <=> Demethylmenaquinol + Diphosphate + CO2 (R10757, EC 2.5.1.74). Catalysed by 1,4-dihydroxy-2-naphthoate polyprenyltransferase: AN232_03305.
9) Demethylmenaquinol <=> Menaquinol. Demethylmenaquinol + S-Adenosyl-L-methionine <=> Menaquinol + S-Adenosyl-L-homocysteine (R09736, EC 2.1.1.163). Catalysed by demethylmenaquinone methyltransferase / 2-methoxy-6-polyprenyl-1,4-benzoquinol methylase: AN232_03865.

C5 isoprenoid biosynthesis, non-mevalonate pathway (module M00096, complete in this genome):
1) D-Glyceraldehyde 3-phosphate + Pyruvate <=> 1-Deoxy-D-xylulose 5-phosphate. Pyruvate + D-Glyceraldehyde 3-phosphate <=> 1-Deoxy-D-xylulose 5-phosphate + CO2 (R05636, EC 2.2.1.7). Catalysed by 1-deoxy-D-xylulose-5-phosphate synthase: AN232_24260.
2) 1-Deoxy-D-xylulose 5-phosphate <=> 2-C-Methyl-D-erythritol 4-phosphate. 2-C-Methyl-D-erythritol 4-phosphate + NADP+ <=> 1-Deoxy-D-xylulose 5-phosphate + NADPH + H+ (R05688, EC 1.1.1.267). Catalysed by 1-deoxy-D-xylulose-5-phosphate reductoisomerase: AN232_25605.
3) 2-C-Methyl-D-erythritol 4-phosphate <=> 4-(Cytidine 5'-diphospho)-2-C-methyl-D-erythritol. 2-C-Methyl-D-erythritol 4-phosphate + CTP <=> 4-(Cytidine 5'-diphospho)-2-C-methyl-D-erythritol + Diphosphate (R05633, EC 2.7.7.60). Catalysed by 2-C-methyl-D-erythritol 4-phosphate cytidylyltransferase: AN232_09600.
4) 4-(Cytidine 5'-diphospho)-2-C-methyl-D-erythritol <=> 2-Phospho-4-(cytidine 5'-diphospho)-2-C-methyl-D-erythritol. 4-(Cytidine 5'-diphospho)-2-C-methyl-D-erythritol + ATP <=> 2-Phospho-4-(cytidine 5'-diphospho)-2-C-methyl-D-erythritol + ADP (R05634, EC 2.7.1.148). Catalysed by 4-diphosphocytidyl-2-C-methyl-D-erythritol kinase: AN232_16605.
5) 2-Phospho-4-(cytidine 5'-diphospho)-2-C-methyl-D-erythritol <=> 2-C-Methyl-D-erythritol 2,4-cyclodiphosphate. 2-Phospho-4-(cytidine 5'-diphospho)-2-C-methyl-D-erythritol <=> 2-C-Methyl-D-erythritol 2,4-cyclodiphosphate + CMP (R05637, EC 4.6.1.12). Catalysed by 2-C-methyl-D-erythritol 2,4-cyclodiphosphate synthase: AN232_09605.
6) 2-C-Methyl-D-erythritol 2,4-cyclodiphosphate <=> 1-Hydroxy-2-methyl-2-butenyl 4-diphosphate. 2-C-Methyl-D-erythritol 2,4-cyclodiphosphate + 2 Reduced ferredoxin <=> 1-Hydroxy-2-methyl-2-butenyl 4-diphosphate + H2O + 2 Oxidized ferredoxin (R08689, EC 1.17.7.1). Catalysed by (E)-4-hydroxy-3-methylbut-2-enyl-diphosphate synthase: AN232_11025. Alternatively: 1-Hydroxy-2-methyl-2-butenyl 4-diphosphate + H2O + Oxidized flavodoxin <=> 2-C-Methyl-D-erythritol 2,4-cyclodiphosphate + Reduced flavodoxin (R10859, EC 1.17.7.3). Catalysed by (E)-4-hydroxy-3-methylbut-2-enyl-diphosphate synthase: AN232_11025.
7) 1-Hydroxy-2-methyl-2-butenyl 4-diphosphate <=> Isopentenyl diphosphate. 1-Hydroxy-2-methyl-2-butenyl 4-diphosphate + 2 Reduced ferredoxin + 2 H+ <=> Isopentenyl diphosphate + 2 Oxidized ferredoxin + H2O (R05884, EC 1.17.7.4). Catalysed by 4-hydroxy-3-methylbut-2-en-1-yl diphosphate reductase: AN232_00055.
8) Isopentenyl diphosphate <=> Dimethylallyl diphosphate (R01123, EC 5.3.3.2). Catalysed by isopentenyl-diphosphate Delta-isomerase: AN232_08910.

Thiamine biosynthesis, prokaryotes, AIR (+ DXP/tyrosine) => TMP/TPP (module M00127, complete in this genome):
1) Sulfur-carrier protein <=> Adenylyl-[sulfur-carrier protein]. Sulfur-carrier protein + ATP <=> Adenylyl-[sulfur-carrier protein] + Diphosphate (R07459, EC 2.7.7.73). Catalysed by sulfur carrier protein ThiS adenylyltransferase: AN232_02970.
2) Adenylyl-[sulfur-carrier protein] <=> Thiocarboxy-[sulfur-carrier protein]. [Enzyme]-S-sulfanylcysteine + Adenylyl-[sulfur-carrier protein] + Reduced acceptor <=> AMP + Thiocarboxy-[sulfur-carrier protein] + [Enzyme]-cysteine + Acceptor (R07461, EC 2.8.1.4). Catalysed by tRNA uracil 4-sulfurtransferase: AN232_24245.
3) New starting compound: L-Tyrosine <=> Iminoglycine. L-Tyrosine + S-Adenosyl-L-methionine + Reduced acceptor <=> Iminoglycine + 4-Cresol + 5'-Deoxyadenosine + L-Methionine + Acceptor (R10246, EC 4.1.99.19). Catalysed by 2-iminoacetate synthase: AN232_02985.
4) 1-Deoxy-D-xylulose 5-phosphate + Iminoglycine + Thiocarboxy-[sulfur-carrier protein] <=> 2-[(2R,5Z)-2-Carboxy-4-methylthiazol-5(2H)-ylidene]ethyl phosphate. 1-Deoxy-D-xylulose 5-phosphate + Iminoglycine + Thiocarboxy-[sulfur-carrier protein] <=> 2-[(2R,5Z)-2-Carboxy-4-methylthiazol-5(2H)-ylidene]ethyl phosphate + Sulfur-carrier protein + 2 H2O (R10247, EC 2.8.1.10). Catalysed by thiazole synthase: AN232_02980.
5) 2-[(2R,5Z)-2-Carboxy-4-methylthiazol-5(2H)-ylidene]ethyl phosphate <=> 2-(2-Carboxy-4-methylthiazol-5-yl)ethyl phosphate. Reaction R09977.
6) New starting compound: Aminoimidazole ribotide <=> 4-Amino-2-methyl-5-(phosphooxymethyl)pyrimidine. Aminoimidazole ribotide + S-Adenosyl-L-methionine <=> 4-Amino-2-methyl-5-(phosphooxymethyl)pyrimidine + 5'-Deoxyadenosine + L-Methionine + Formate + CO (R03472, EC 4.1.99.17). Catalysed by phosphomethylpyrimidine synthase: AN232_02960.
7) 4-Amino-2-methyl-5-(phosphooxymethyl)pyrimidine <=> 4-Amino-5-hydroxymethyl-2-methylpyrimidine diphosphate. ATP + 4-Amino-2-methyl-5-(phosphooxymethyl)pyrimidine <=> ADP + 4-Amino-5-hydroxymethyl-2-methylpyrimidine diphosphate (R04509, EC 2.7.4.7). Catalysed by hydroxymethylpyrimidine/phosphomethylpyrimidine kinase: thiD (AN232_13350).
8) 4-Amino-5-hydroxymethyl-2-methylpyrimidine diphosphate + 2-(2-Carboxy-4-methylthiazol-5-yl)ethyl phosphate <=> Thiamin monophosphate. 4-Amino-5-hydroxymethyl-2-methylpyrimidine diphosphate + 2-(2-Carboxy-4-methylthiazol-5-yl)ethyl phosphate <=> Thiamin monophosphate + Diphosphate + CO2 (R10712, EC 2.5.1.3). Catalysed by thiamine-phosphate pyrophosphorylase: AN232_02965.
9) Thiamin monophosphate <=> Thiamin diphosphate. ATP + Thiamin monophosphate <=> ADP + Thiamin diphosphate (R00617, EC 2.7.4.16). Catalysed by thiamine-monophosphate kinase: AN232_24275.

Deoxyribonucleotide biosynthesis, ADP/GDP/CDP/UDP => dATP/dGTP/dCTP/dUTP (module M00053, complete in this genome):
1) ADP <=> dADP. dADP + Thioredoxin disulfide + H2O <=> Thioredoxin + ADP (R02017, EC 1.17.4.1). Catalysed by ribonucleoside-diphosphate reductase alpha chain: AN232_10090, AN232_12600; ribonucleoside-diphosphate reductase beta chain: nrdF (AN232_10085), AN232_12595.
2) dADP <=> dATP. ATP + dADP <=> ADP + dATP (R01137, EC 2.7.4.6). Catalysed by nucleoside-diphosphate kinase: AN232_11010.
3) New starting compound: GDP <=> dGDP. dGDP + Thioredoxin disulfide + H2O <=> GDP + Thioredoxin (R02019, EC 1.17.4.1). Catalysed by ribonucleoside-diphosphate reductase alpha chain: AN232_10090, AN232_12600; ribonucleoside-diphosphate reductase beta chain: nrdF, AN232_12595.
4) dGDP <=> dGTP. ATP + dGDP <=> ADP + dGTP (R01857, EC 2.7.4.6). Catalysed by nucleoside-diphosphate kinase: AN232_11010.
5) New starting compound: CDP <=> dCDP. dCDP + Thioredoxin disulfide + H2O <=> Thioredoxin + CDP (R02024, EC 1.17.4.1). Catalysed by ribonucleoside-diphosphate reductase alpha chain: AN232_10090, AN232_12600; ribonucleoside-diphosphate reductase beta chain: nrdF, AN232_12595.
6) dCDP <=> dCTP. ATP + dCDP <=> ADP + dCTP (R02326, EC 2.7.4.6). Catalysed by nucleoside-diphosphate kinase: AN232_11010.
7) New starting compound: UDP <=> dUDP. dUDP + Thioredoxin disulfide + H2O <=> Thioredoxin + UDP (R02018, EC 1.17.4.1). Catalysed by ribonucleoside-diphosphate reductase alpha chain: AN232_10090, AN232_12600; ribonucleoside-diphosphate reductase beta chain: nrdF, AN232_12595.
8) dUDP <=> dUTP. ATP + dUDP <=> ADP + dUTP (R02331, EC 2.7.4.6). Catalysed by nucleoside-diphosphate kinase: AN232_11010.

Gluconeogenesis, oxaloacetate => fructose-6P (module M00003, complete in this genome):
1) Oxaloacetate <=> Phosphoenolpyruvate. ATP + Oxaloacetate <=> ADP + Phosphoenolpyruvate + CO2 (R00341, EC 4.1.1.49). Catalysed by phosphoenolpyruvate carboxykinase (ATP): pckA (AN232_06195).
2) Phosphoenolpyruvate <=> 2-Phospho-D-glycerate. Reaction R00658 (AN232_09525), as in step 9 of module M00001.
3) 2-Phospho-D-glycerate <=> 3-Phospho-D-glycerate. Reaction R01518 (AN232_22570, AN232_05135, AN232_00215), as in step 8 of module M00001.
4) 3-Phospho-D-glycerate <=> 3-Phospho-D-glyceroyl phosphate. Reaction R01512 (AN232_08715), as in step 7 of module M00001.
5) 3-Phospho-D-glyceroyl phosphate <=> D-Glyceraldehyde 3-phosphate. Reaction R01061 (gap, AN232_19550), as in step 6 of module M00001.
6) D-Glyceraldehyde 3-phosphate <=> Glycerone phosphate. Reaction R01015 (AN232_03370), as in step 5 of module M00001.
7) Glycerone phosphate + D-Glyceraldehyde 3-phosphate <=> D-Fructose 1,6-bisphosphate. Reaction R01068 (AN232_02415, AN232_04830, AN232_04835, AN232_08720, AN232_13375), as in step 4 of module M00001.
8) D-Fructose 1,6-bisphosphate <=> D-Fructose 6-phosphate. D-Fructose 1,6-bisphosphate + H2O <=> D-Fructose 6-phosphate + Orthophosphate (R00762, EC 3.1.3.11). Catalysed by fructose-1,6-bisphosphatase II: glpX (AN232_03350), AN232_08680; fructose-1,6-bisphosphatase I: AN232_01385.

Ubiquinone biosynthesis, prokaryotes, chorismate (+ polyprenyl-PP) => ubiquinol (module M00117, complete in this genome):
1) Chorismate <=> 4-Hydroxybenzoate. 4-Hydroxybenzoate + Pyruvate <=> Chorismate (R01302, EC 4.1.3.40). Catalysed by chorismate lyase: AN232_02650.
2) 4-Hydroxybenzoate + all-trans-Polyprenyl diphosphate <=> 4-Hydroxy-3-polyprenylbenzoate. all-trans-Polyprenyl diphosphate + 4-Hydroxybenzoate <=> 4-Hydroxy-3-polyprenylbenzoate + Diphosphate (R05000, EC 2.5.1.39). Catalysed by 4-hydroxybenzoate polyprenyltransferase: ubiA (AN232_02645).
3) 4-Hydroxy-3-polyprenylbenzoate <=> 2-Polyprenylphenol. 2-Polyprenylphenol + CO2 <=> 4-Hydroxy-3-polyprenylbenzoate (R04985, EC 4.1.1.98). Catalysed by 4-hydroxy-3-polyprenylbenzoate decarboxylase: AN232_03825; flavin prenyltransferase: AN232_08920, AN232_09640, AN232_12260.
4) 2-Polyprenylphenol <=> 2-Polyprenyl-6-hydroxyphenol. 2-Polyprenylphenol + NADPH + H+ + Oxygen <=> 2-Polyprenyl-6-hydroxyphenol + NADP+ + H2O (R08768, EC 1.14.13.240). Catalysed by 2-polyprenylphenol 6-hydroxylase: AN232_08815.
5) 2-Polyprenyl-6-hydroxyphenol <=> 2-Polyprenyl-6-methoxyphenol. 2-Polyprenyl-6-hydroxyphenol + S-Adenosyl-L-methionine <=> 2-Polyprenyl-6-methoxyphenol + S-Adenosyl-L-homocysteine (R08769, EC 2.1.1.222). Catalysed by 2-polyprenyl-6-hydroxyphenyl methylase / 3-demethylubiquinone-9 3-methyltransferase: AN232_12605.
6) 2-Polyprenyl-6-methoxyphenol <=> 2-Methoxy-6-all-trans-polyprenyl-1,4-benzoquinol. Reaction R12658.
7) 2-Methoxy-6-all-trans-polyprenyl-1,4-benzoquinol <=> 5-Methoxy-2-methyl-3-(all-trans-polyprenyl)benzene-1,4-diol. S-Adenosyl-L-methionine + 2-Methoxy-6-all-trans-polyprenyl-1,4-benzoquinol <=> S-Adenosyl-L-homocysteine + 5-Methoxy-2-methyl-3-(all-trans-polyprenyl)benzene-1,4-diol (R09737, EC 2.1.1.201). Catalysed by demethylmenaquinone methyltransferase / 2-methoxy-6-polyprenyl-1,4-benzoquinol methylase: AN232_03865.
8) 5-Methoxy-2-methyl-3-(all-trans-polyprenyl)benzene-1,4-diol <=> 3-Demethylubiquinol. 5-Methoxy-2-methyl-3-(all-trans-polyprenyl)benzene-1,4-diol + Reduced acceptor + Oxygen <=> 3-Demethylubiquinol + Acceptor + H2O (R12067, EC 1.14.99.60). Catalysed by 3-demethoxyubiquinol 3-hydroxylase: AN232_23050.
9) 3-Demethylubiquinol <=> Ubiquinol. S-Adenosyl-L-methionine + 3-Demethylubiquinol <=> S-Adenosyl-L-homocysteine + Ubiquinol (R12657, EC 2.1.1.64). Catalysed by 2-polyprenyl-6-hydroxyphenyl methylase / 3-demethylubiquinone-9 3-methyltransferase: AN232_12605.

Siroheme biosynthesis, glutamyl-tRNA => siroheme (module M00846, complete in this genome):
1) L-Glutamyl-tRNA(Glu) <=> (S)-4-Amino-5-oxopentanoate. Reaction R04109 (AN232_16615), as in step 2 of module M00121.
2) (S)-4-Amino-5-oxopentanoate <=> 5-Aminolevulinate. Reaction R02272 (hemL), as in step 3 of module M00121.
3) 5-Aminolevulinate <=> Porphobilinogen. Reaction R00036 (AN232_24535), as in step 4 of module M00121.
4) Porphobilinogen <=> Hydroxymethylbilane. Reaction R00084 (AN232_03990), as in step 5 of module M00121.
5) Hydroxymethylbilane <=> Uroporphyrinogen III. Reaction R03165 (AN232_03995), as in step 6 of module M00121.
6) Uroporphyrinogen III <=> Precorrin 2. 2 S-Adenosyl-L-methionine + Uroporphyrinogen III <=> 2 S-Adenosyl-L-homocysteine + Precorrin 2 (R03194, EC 2.1.1.107). Catalysed by uroporphyrin-III C-methyltransferase / precorrin-2 dehydrogenase / sirohydrochlorin ferrochelatase: cobA (AN232_06300); uroporphyrin-III C-methyltransferase: cobA (AN232_22745); uroporphyrin-III C-methyltransferase: AN232_04000.
7) Precorrin 2 <=> Sirohydrochlorin. Precorrin 2 + NAD+ <=> Sirohydrochlorin + NADH + H+ (R03947, EC 1.3.1.76). Catalysed by uroporphyrin-III C-methyltransferase / precorrin-2 dehydrogenase / sirohydrochlorin ferrochelatase: cobA.
8) Sirohydrochlorin <=> Siroheme. Siroheme + 2 H+ <=> Fe2+ + Sirohydrochlorin (R02864, EC 4.99.1.4). Catalysed by uroporphyrin-III C-methyltransferase / precorrin-2 dehydrogenase / sirohydrochlorin ferrochelatase: cobA.

PreQ1 biosynthesis, GTP => 7-Aminomethyl-7-deazaguanine (module M00988, complete in this genome):
1) GTP <=> Formamidopyrimidine nucleoside triphosphate. Reaction R00428 (AN232_13055), as in step 1 of module M00126.
2) Formamidopyrimidine nucleoside triphosphate <=> 2,5-Diaminopyrimidine nucleoside triphosphate. Reaction R05046 (AN232_13055), as in step 2 of module M00126.
3) 2,5-Diaminopyrimidine nucleoside triphosphate <=> 2,5-Diamino-6-(5'-triphosphoryl-3',4'-trihydroxy-2'-oxopentyl)-amino-4-oxopyrimidine. Reaction R05048 (AN232_13055), as in step 3 of module M00126.
4) 2,5-Diamino-6-(5'-triphosphoryl-3',4'-trihydroxy-2'-oxopentyl)-amino-4-oxopyrimidine <=> 7,8-Dihydroneopterin 3'-triphosphate. Reaction R04639 (AN232_13055), as in step 4 of module M00126.
5) 7,8-Dihydroneopterin 3'-triphosphate <=> 6-Carboxy-5,6,7,8-tetrahydropterin. 7,8-Dihydroneopterin 3'-triphosphate + H2O <=> 6-Carboxy-5,6,7,8-tetrahydropterin + Acetaldehyde + Triphosphate (R09959, EC 4.1.2.50). Catalysed by 6-pyruvoyltetrahydropterin/6-carboxytetrahydropterin synthase: queD (AN232_09550).
6) 6-Carboxy-5,6,7,8-tetrahydropterin <=> 7-Carboxy-7-carbaguanine. 6-Carboxy-5,6,7,8-tetrahydropterin <=> 7-Carboxy-7-carbaguanine + Ammonia (R10002, EC 4.3.99.3). Catalysed by 7-carboxy-7-deazaguanine synthase: AN232_09545.
7) 7-Carboxy-7-carbaguanine <=> 7-Cyano-7-carbaguanine. 2 ATP + Ammonia + 7-Carboxy-7-carbaguanine <=> 2 AMP + 2 Diphosphate + 7-Cyano-7-carbaguanine (R09978, EC 6.3.4.20). Catalysed by 7-cyano-7-deazaguanine synthase: AN232_24105.
8) 7-Cyano-7-carbaguanine <=> 7-Aminomethyl-7-carbaguanine. 7-Aminomethyl-7-carbaguanine + 2 NADP+ <=> 7-Cyano-7-carbaguanine + 2 NADPH + 2 H+ (R07605, EC 1.7.1.13). Catalysed by 7-cyano-7-deazaguanine reductase: AN232_09450.

Methylcitrate cycle (module M00982, complete in this genome):
1) Oxaloacetate + Propanoyl-CoA <=> 2-Methylcitrate. 2-Methylcitrate + CoA <=> Propanoyl-CoA + Oxaloacetate + H2O (R00931, EC 2.3.3.5). Catalysed by 2-methylcitrate synthase: AN232_24705.
2) 2-Methylcitrate <=> 2-Methyl-trans-aconitate. Reaction R11263.
3) 2-Methyl-trans-aconitate <=> (Z)-But-2-ene-1,2,3-tricarboxylate. Reaction R11264.
Alternative to steps 2-3: 2-Methylcitrate <=> (Z)-But-2-ene-1,2,3-tricarboxylate. 2-Methylcitrate <=> (Z)-But-2-ene-1,2,3-tricarboxylate + H2O (R04424, EC 4.2.1.79). Catalysed by 2-methylcitrate dehydratase: AN232_24700.
4) (Z)-But-2-ene-1,2,3-tricarboxylate <=> (2S,3R)-3-Hydroxybutane-1,2,3-tricarboxylate. (2S,3R)-3-Hydroxybutane-1,2,3-tricarboxylate <=> (Z)-But-2-ene-1,2,3-tricarboxylate + H2O (R04425, EC 4.2.1.99). Catalysed by aconitate hydratase 2 / 2-methylisocitrate dehydratase: acnB; aconitate hydratase A / 2-methylisocitrate dehydratase: acnA.
5) (2S,3R)-3-Hydroxybutane-1,2,3-tricarboxylate <=> Succinate. (2S,3R)-3-Hydroxybutane-1,2,3-tricarboxylate <=> Pyruvate + Succinate (R00409, EC 4.1.3.30). Catalysed by isocitrate/methylisocitrate lyase: AN232_02860; methylisocitrate lyase: AN232_24710.
6) Succinate <=> Fumarate. Reaction R02164 (AN232_22780, sdhB, AN232_22790, AN232_22785, AN232_01745, AN232_01750, AN232_01755, AN232_01760), as in step 8 of module M00009.
7) Fumarate <=> (S)-Malate. Reaction R01082 (AN232_18930, AN232_02225, AN232_18450, AN232_22730, fumC, AN232_08685), as in step 9 of module M00009.
8) (S)-Malate <=> Oxaloacetate. Reaction R00342 (AN232_07065), as in step 10 of module M00009. Alternatively: Reaction R00361 (mqo), as in step 10 of module M00009.

Shikimate pathway, phosphoenolpyruvate + erythrose-4P => chorismate (module M00022, complete in this genome):
1) Phosphoenolpyruvate + D-Erythrose 4-phosphate <=> 2-Dehydro-3-deoxy-D-arabino-heptonate 7-phosphate. Phosphoenolpyruvate + D-Erythrose 4-phosphate + H2O <=> 2-Dehydro-3-deoxy-D-arabino-heptonate 7-phosphate + Orthophosphate (R01826, EC 2.5.1.54). Catalysed by 3-deoxy-7-phosphoheptulonate synthase: AN232_10560, AN232_19145, AN232_22575.
2) 2-Dehydro-3-deoxy-D-arabino-heptonate 7-phosphate <=> 3-Dehydroquinate. 2-Dehydro-3-deoxy-D-arabino-heptonate 7-phosphate <=> 3-Dehydroquinate + Orthophosphate (R03083, EC 4.2.3.4). Catalysed by 3-dehydroquinate synthase: AN232_06265.
3) 3-Dehydroquinate <=> 3-Dehydroshikimate. 3-Dehydroquinate <=> 3-Dehydroshikimate + H2O (R03084, EC 4.2.1.10). Catalysed by 3-dehydroquinate dehydratase I: AN232_19090.
4) 3-Dehydroshikimate <=> Shikimate. Shikimate + NADP+ <=> 3-Dehydroshikimate + NADPH + H+ (R02413, EC 1.1.1.25, 1.1.1.282). Catalysed by shikimate dehydrogenase: AN232_06815; quinate/shikimate dehydrogenase: AN232_19085.
5) Shikimate <=> Shikimate 3-phosphate. ATP + Shikimate <=> ADP + Shikimate 3-phosphate (R02412, EC 2.7.1.71). Catalysed by shikimate kinase: AN232_06260, AN232_24455.
6) Shikimate 3-phosphate <=> 5-O-(1-Carboxyvinyl)-3-phosphoshikimate. Phosphoenolpyruvate + Shikimate 3-phosphate <=> Orthophosphate + 5-O-(1-Carboxyvinyl)-3-phosphoshikimate (R03460, EC 2.5.1.19). Catalysed by 3-phosphoshikimate 1-carboxyvinyltransferase: aroA (AN232_21860).
7) 5-O-(1-Carboxyvinyl)-3-phosphoshikimate <=> Chorismate. 5-O-(1-Carboxyvinyl)-3-phosphoshikimate <=> Chorismate + Orthophosphate (R01714, EC 4.2.3.5). Catalysed by chorismate synthase: AN232_12165.

Pyridoxal phosphate biosynthesis, erythrose-4P => pyridoxal-P (module M00124, complete in this genome):
1) D-Erythrose 4-phosphate <=> 4-Phospho-D-erythronate. D-Erythrose 4-phosphate + NAD+ + H2O <=> 4-Phospho-D-erythronate + NADH + H+ (R01825, EC 1.2.1.72). Catalysed by D-erythrose 4-phosphate dehydrogenase: AN232_08710.
2) 4-Phospho-D-erythronate <=> 2-Oxo-3-hydroxy-4-phosphobutanoate. 4-Phospho-D-erythronate + NAD+ <=> 2-Oxo-3-hydroxy-4-phosphobutanoate + NADH + H+ (R04210, EC 1.1.1.290). Catalysed by erythronate-4-phosphate dehydrogenase: AN232_12215.
3) 2-Oxo-3-hydroxy-4-phosphobutanoate <=> O-Phospho-4-hydroxy-L-threonine. O-Phospho-4-hydroxy-L-threonine + 2-Oxoglutarate <=> 2-Oxo-3-hydroxy-4-phosphobutanoate + L-Glutamate (R05085, EC 2.6.1.52). Catalysed by phosphoserine aminotransferase: AN232_21865.
4) O-Phospho-4-hydroxy-L-threonine <=> 2-Amino-3-oxo-4-phosphonooxybutyrate. O-Phospho-4-hydroxy-L-threonine + NAD+ <=> 2-Amino-3-oxo-4-phosphonooxybutyrate + NADH + H+ (R05681, EC 1.1.1.262). Catalysed by 4-hydroxythreonine-4-phosphate dehydrogenase: pdxA (AN232_26210).
5) 2-Amino-3-oxo-4-phosphonooxybutyrate <=> 3-Amino-2-oxopropyl phosphate. 2-Amino-3-oxo-4-phosphonooxybutyrate <=> 3-Amino-2-oxopropyl phosphate + CO2 (R07406, EC 1.1.1.262). Catalysed by 4-hydroxythreonine-4-phosphate dehydrogenase: pdxA.
6) 3-Amino-2-oxopropyl phosphate <=> Pyridoxine phosphate. 3-Amino-2-oxopropyl phosphate + 1-Deoxy-D-xylulose 5-phosphate <=> Pyridoxine phosphate + Orthophosphate + 2 H2O (R05838, EC 2.6.99.2). Catalysed by pyridoxine 5-phosphate synthase: AN232_10750.
7) Pyridoxine phosphate <=> Pyridoxal phosphate. Pyridoxine phosphate + Oxygen <=> Hydrogen peroxide + Pyridoxal phosphate (R00278, EC 1.4.3.5). Catalysed by pyridoxamine 5'-phosphate oxidase: pdxH (AN232_18595).

Trans-cinnamate degradation, trans-cinnamate => acetyl-CoA (module M00545, complete in this genome):
1) trans-Cinnamate <=> cis-3-(3-Carboxyethenyl)-3,5-cyclohexadiene-1,2-diol. trans-Cinnamate + Oxygen + NADH + H+ <=> cis-3-(3-Carboxyethenyl)-3,5-cyclohexadiene-1,2-diol + NAD+ (R06783, EC 1.14.12.19). Catalysed by 3-phenylpropionate/trans-cinnamate dioxygenase ferredoxin reductase component: AN232_10835; 3-phenylpropionate/trans-cinnamate dioxygenase subunit alpha: AN232_10855; 3-phenylpropionate/trans-cinnamate dioxygenase subunit beta: AN232_10850.
2) cis-3-(3-Carboxyethenyl)-3,5-cyclohexadiene-1,2-diol <=> trans-2,3-Dihydroxycinnamate. cis-3-(3-Carboxyethenyl)-3,5-cyclohexadiene-1,2-diol + NAD+ <=> trans-2,3-Dihydroxycinnamate + NADH + H+ (R06785, EC 1.3.1.87). Catalysed by 2,3-dihydroxy-2,3-dihydrophenylpropionate dehydrogenase: AN232_10840.
3) From the substrate of step 1: trans-Cinnamate <=> trans-3-Hydroxycinnamate. Reaction R06781.
4) trans-3-Hydroxycinnamate <=> trans-2,3-Dihydroxycinnamate. Reaction R06787.
5) trans-2,3-Dihydroxycinnamate <=> 2-Hydroxy-6-ketononatrienedioate. trans-2,3-Dihydroxycinnamate + Oxygen <=> 2-Hydroxy-6-ketononatrienedioate (R06788, EC 1.13.11.16). Catalysed by 2,3-dihydroxyphenylpropionate 1,2-dioxygenase: AN232_24625.
6) 2-Hydroxy-6-ketononatrienedioate <=> 2-Hydroxy-2,4-pentadienoate. 2-Hydroxy-6-ketononatrienedioate + H2O <=> 2-Hydroxy-2,4-pentadienoate + Fumarate (R06789, EC 3.7.1.14). Catalysed by 2-hydroxy-6-oxonona-2,4-dienedioate hydrolase: AN232_24620.
7) 2-Hydroxy-2,4-pentadienoate <=> 4-Hydroxy-2-oxopentanoate. 2-Hydroxy-2,4-pentadienoate + H2O <=> 4-Hydroxy-2-oxopentanoate (R02601, EC 4.2.1.80). Catalysed by 2-keto-4-pentenoate hydratase: AN232_24615.
8) 4-Hydroxy-2-oxopentanoate <=> Acetaldehyde. Acetaldehyde + Pyruvate <=> 4-Hydroxy-2-oxopentanoate (R00750, EC 4.1.3.39). Catalysed by 4-hydroxy 2-oxovalerate aldolase: dmpG (AN232_24605).
9) Acetaldehyde <=> Acetyl-CoA. Acetaldehyde + CoA + NAD+ <=> Acetyl-CoA + NADH + H+ (R00228, EC 1.2.1.10). Catalysed by aldehyde dehydrogenase: AN232_11445; acetaldehyde dehydrogenase / alcohol dehydrogenase: AN232_16785; acetaldehyde dehydrogenase: AN232_24610.

Lysine degradation, bacteria, L-lysine => succinate (module M00956, complete in this genome):
1) L-Lysine <=> Cadaverine. L-Lysine <=> Cadaverine + CO2 (R00462, EC 4.1.1.18). Catalysed by lysine decarboxylase: ldcC (AN232_25540).
2) Cadaverine <=> 5-Aminopentanal. Cadaverine + 2-Oxoglutarate <=> 5-Aminopentanal + L-Glutamate (R12214, EC 2.6.1.82). Catalysed by putrescine aminotransferase: ygjG (AN232_07815).
3) 5-Aminopentanal <=> 5-Aminopentanoate. 5-Aminopentanal + NAD+ + H2O <=> 5-Aminopentanoate + NADH + H+ (R12215, EC 1.2.1.19). Catalysed by aminobutyraldehyde dehydrogenase: patD (AN232_17625).
4) 5-Aminopentanoate <=> 5-Oxopentanoate. 5-Aminopentanoate + 2-Oxoglutarate <=> 5-Oxopentanoate + L-Glutamate (R02274, EC 2.6.1.48). Catalysed by 4-aminobutyrate aminotransferase / (S)-3-amino-2-methylpropionate transaminase / 5-aminovalerate transaminase: AN232_10165.
5) 5-Oxopentanoate <=> Glutarate. 5-Oxopentanoate + NAD+ + H2O <=> Glutarate + NADH + H+ (R02401, EC 1.2.1.20). Catalysed by succinate-semialdehyde dehydrogenase / glutarate-semialdehyde dehydrogenase: AN232_10170.
6) Glutarate + 2-Oxoglutarate <=> (S)-2-Hydroxyglutarate + Succinate. Glutarate + 2-Oxoglutarate + Oxygen <=> (S)-2-Hydroxyglutarate + Succinate + CO2 (R12216, EC 1.14.11.64). Catalysed by glutarate dioxygenase: AN232_10180.
7) (S)-2-Hydroxyglutarate <=> 2-Oxoglutarate. (S)-2-Hydroxyglutarate + Quinone <=> 2-Oxoglutarate + Hydroquinone (R12217, EC 1.1.5.13). Catalysed by (S)-2-hydroxyglutarate dehydrogenase: AN232_10175.

UDP-MurNAc biosynthesis, Fru-6P => UDP-MurNAc (module M00995, complete in this genome):
1) D-Fructose 6-phosphate <=> D-Glucosamine 6-phosphate. L-Glutamine + D-Fructose 6-phosphate <=> L-Glutamate + D-Glucosamine 6-phosphate (R00768, EC 2.6.1.16). Catalysed by glutamine---fructose-6-phosphate transaminase (isomerizing): glmS (AN232_04360).
2) D-Glucosamine 6-phosphate <=> alpha-D-Glucosamine 1-phosphate. alpha-D-Glucosamine 1-phosphate <=> D-Glucosamine 6-phosphate (R02060, EC 5.4.2.10). Catalysed by phosphoglucosamine mutase: AN232_07350.
3) alpha-D-Glucosamine 1-phosphate <=> N-Acetyl-alpha-D-glucosamine 1-phosphate. Acetyl-CoA + alpha-D-Glucosamine 1-phosphate <=> CoA + N-Acetyl-alpha-D-glucosamine 1-phosphate (R05332, EC 2.3.1.157). Catalysed by bifunctional UDP-N-acetylglucosamine pyrophosphorylase / glucosamine-1-phosphate N-acetyltransferase: glmU (AN232_04355).
4) N-Acetyl-alpha-D-glucosamine 1-phosphate <=> UDP-N-acetyl-alpha-D-glucosamine. UTP + N-Acetyl-alpha-D-glucosamine 1-phosphate <=> Diphosphate + UDP-N-acetyl-alpha-D-glucosamine (R00416, EC 2.7.7.23). Catalysed by bifunctional UDP-N-acetylglucosamine pyrophosphorylase / glucosamine-1-phosphate N-acetyltransferase: glmU.
5) UDP-N-acetyl-alpha-D-glucosamine <=> UDP-N-acetyl-3-(1-carboxyvinyl)-D-glucosamine. Phosphoenolpyruvate + UDP-N-acetyl-alpha-D-glucosamine <=> UDP-N-acetyl-3-(1-carboxyvinyl)-D-glucosamine + Orthophosphate (R00660, EC 2.5.1.7). Catalysed by UDP-N-acetylglucosamine 1-carboxyvinyltransferase: murA (AN232_07275).
6) UDP-N-acetyl-3-(1-carboxyvinyl)-D-glucosamine <=> UDP-N-acetylmuramate. UDP-N-acetylmuramate + NAD+ <=> UDP-N-acetyl-3-(1-carboxyvinyl)-D-glucosamine + NADH + H+ (R03191, EC 1.3.1.98). Catalysed by UDP-N-acetylmuramate dehydrogenase: AN232_03085. Alternatively: UDP-N-acetylmuramate + NADP+ <=> UDP-N-acetyl-3-(1-carboxyvinyl)-D-glucosamine + NADPH + H+ (R03192, EC 1.3.1.98). Catalysed by UDP-N-acetylmuramate dehydrogenase: AN232_03085.
